AGORA 1.03 Anaerotruncus colihominis DSM 17241: CoA synthesis
Organism: Anaerotruncus colihominis DSM 17241
8 reactions and 6 genes.

reaction | equation | compartment | EC | gene rule | PMID
ACPS1: acyl-carrier protein synthase | apoprotein + CoA => acyl carrier protein + H+ + adenosine 3,5-bismonophosphate(4-) | cytosol | 2.7.8.7 | - | -
DPRr: 2 dehydropantoate 2 reductase | 2-Dehydropantoate + H+ + NADPH <=> NADP+ + (R)-Pantoate | cytosol | - | 445972.6.peg.2239 | -
PNTK: Pantothenate Kinase | ATP + (R)-Pantothenate => D-4-Phosphopantothenate + ADP + H+ | cytosol | 2.7.1.33 | 445972.6.peg.1595 and 445972.6.peg.958 | -
PPNCL3: Phosphopantothenate-Cysteine Ligase | D-4-Phosphopantothenate + ATP + L-cysteine => N-((R)-4-Phosphopantothenoyl)-L-cysteine + AMP + H+ + Diphosphate | cytosol | 6.3.2, 6.3.2.5 | 445972.6.peg.3185 | -
PPCDC: Phosphopantothenoylcysteine Decarboxylase | N-((R)-4-Phosphopantothenoyl)-L-cysteine + H+ => CO2 + Pantetheine 4-phosphate | cytosol | 4.1.1.36 | 445972.6.peg.3185 | -
PTPAT: Phosphopantetheine Adenylyltransferase (Ec 2.7.7.3) | ATP + H+ + Pantetheine 4-phosphate => Dephospho-CoA + Diphosphate | cytosol | - | 445972.6.peg.771 | -
DPCOAK: Dephospho Coenzyme A Kinase | ATP + Dephospho-CoA => ADP + CoA + H+ | cytosol | 2.7.1.24 | 445972.6.peg.29 | -
r0671: (R)-4-Phosphopantothenate:L-Cysteine Ligase Ec:6.3.2.5 | D-4-Phosphopantothenate + CTP + L-cysteine => N-((R)-4-Phosphopantothenoyl)-L-cysteine + CMP + H+ + Diphosphate | cytosol | - | 445972.6.peg.3185 | -